AGORA 1.03 Brevibacterium massiliense 5401308: beta-Alanine metabolism
Organism: Brevibacterium massiliense 5401308
5 reactions and 5 genes.

reaction | equation | compartment | EC | gene rule | PMID
3-Hydroxyisobutyryl-Coenzyme A Hydrolase | 3-hydroxypropanoyl-CoA(4-) + H2O → 3-hydroxypropionate + CoA + H+ | cytosol | 3.1.2.4 | g.25151.CDS.1997 | -
Aminobutyraldehyde Dehydrogenase | 4-Aminobutanal + H2O + NAD+ → 4-Aminobutanoate + 2 H+ + NADH | cytosol | 1.2.1.-, 1.2.1.19, 1.2.1.3 | (g.25151.CDS.804 or g.25151.CDS.1975) or g.25151.CDS.508 | -
4-Aminobutyraldehyde:nad[c]+ oxidoreductase | 4-Aminobutanal + H2O + NADP+ ⇌ 4-Aminobutanoate + 2 H+ + NADPH | cytosol | - | g.25151.CDS.1975 or g.25151.CDS.804 | -
Beta-Aminopropion Aldehyde:NAD+ Oxidoreductase | beta-Aminopropion aldehyde + H2O + NAD+ → beta-alanine + 2 H+ + NADH | cytosol | - | g.25151.CDS.804 or g.25151.CDS.1975 | -
B-alanine-pyruvate aminotransferase | beta-alanine + pyruvate ⇌ L-alanine + 3-oxopropanoate | cytosol | 2.6.1.18 | g.25151.CDS.13 | -

Genes: g.25151.CDS.1997, g.25151.CDS.804, g.25151.CDS.1975, g.25151.CDS.508, g.25151.CDS.13